De Novo Triacylglycerol Biosynthesis TG(20:4(5Z,8Z,11Z,14Z)/22:4(7Z,10Z,13Z,16Z)/20:5(5Z,8Z,11Z,14Z,17Z)) (SMP0024902, PW025777)

Organism: Homo sapiens
Category: Metabolite Pathway / Metabolic

Steps:
1. NADH + Dihydroxyacetone phosphate + Hydrogen Ion => NAD + Glycerol 3-phosphate; enzyme: Glycerol-3-phosphate dehydrogenase [NAD(+)], cytoplasmic (GPD1)
2. Arachidonyl-CoA + Glycerol 3-phosphate => Coenzyme A + LPA(20:4(5Z,8Z,11Z,14Z)/0:0); enzyme: Glycerol-3-phosphate acyltransferase 1, mitochondrial (GPAM)
3. LPA(20:4(5Z,8Z,11Z,14Z)/0:0) + Adrenoyl-CoA => Coenzyme A + PA(20:4(5Z,8Z,11Z,14Z)/22:4(7Z,10Z,13Z,16Z)); enzyme: 1-acyl-sn-glycerol-3-phosphate acyltransferase alpha (AGPAT1)
4. PA(20:4(5Z,8Z,11Z,14Z)/22:4(7Z,10Z,13Z,16Z)) + Water => DG(20:4(5Z,8Z,11Z,14Z)/22:4(7Z,10Z,13Z,16Z)/0:0) + Phosphate; enzyme: Phosphatidate phosphatase LPIN1 (LPIN1)
5. DG(20:4(5Z,8Z,11Z,14Z)/22:4(7Z,10Z,13Z,16Z)/0:0) + Eicosapentaenoyl-CoA => Coenzyme A + TG(20:4(5Z,8Z,11Z,14Z)/22:4(7Z,10Z,13Z,16Z)/20:5(5Z,8Z,11Z,14Z,17Z)); enzyme: Diacylglycerol O-acyltransferase 1 (DGAT1)

Linked pathways:
Glycolysis via Dihydroxyacetone phosphate

Proteins:
Glycerol-3-phosphate acyltransferase 1, mitochondrial (GPAM, Q9HCL2); Glycerol-3-phosphate dehydrogenase [NAD(+)], cytoplasmic (GPD1, P21695); 1-acyl-sn-glycerol-3-phosphate acyltransferase alpha (AGPAT1, Q99943); Diacylglycerol O-acyltransferase 1 (DGAT1, O75907); Phosphatidate phosphatase LPIN1 (LPIN1, Q14693)

Metabolites:
Adrenoyl-CoA; Arachidonyl-CoA; Coenzyme A; DG(20:4(5Z,8Z,11Z,14Z)/22:4(7Z,10Z,13Z,16Z)/0:0); Dihydroxyacetone phosphate; Eicosapentaenoyl-CoA; Glycerol 3-phosphate; Hydrogen Ion; LPA(20:4(5Z,8Z,11Z,14Z)/0:0); NAD; NADH; PA(20:4(5Z,8Z,11Z,14Z)/22:4(7Z,10Z,13Z,16Z)); Phosphate; TG(20:4(5Z,8Z,11Z,14Z)/22:4(7Z,10Z,13Z,16Z)/20:5(5Z,8Z,11Z,14Z,17Z)); Water

Description:
A triglyceride (TG, triacylglycerol, TAG, or triacylglyceride) is an ester derived from glycerol and three fatty acids. Triglycerides are the main constituents of body fat in humans and other animals, as well as vegetable fat. They are also present in the blood to enable the bidirectional transference of adipose fat and blood glucose from the liver, and are a major component of human skin oils. (Wikipedia) De novo biosynthesis of triglycerides is also known as the phosphatidic acid pathway, and it is mainly associated with the liver and adipose tissue. All membrane-localized enzymes are coloured dark green in the image. First, dihydroxyacetone phosphate (or glycerone phosphate) from glycolysis is used by the cytosolic enzyme glycerol-3-phosphate dehydrogenase [NAD(+)] to synthesize sn-glycerol 3-phosphate. Second, the mitochondrial outer membrane enzyme glycerol-3-phosphate acyltransferase esterifies an acyl-group to the sn-1 position of sn-glycerol 3-phosphate to form 1-acyl-sn-glycerol 3-phosphate (lysophosphatidic acid or LPA). The next three steps are localized to the endoplasmic reticulum membrane. The enzyme 1-acyl-sn-glycerol-3-phosphate acyltransferase converts LPA into phosphatidic acid (1,2-diacyl-sn-glycerol 3-phosphate) by esterifying an acyl-group to the sn-2 position of the glycerol backbone. Next, magnesium-dependent phosphatidate phosphatase catalyzes the conversion of phosphatidic acid into diacylglycerol. Last, the enzyme diacylglycerol O-acyltransferase synthesizes triacylglycerol from diacylglycerol and a fatty acyl-CoA.

References:
PMID 18238778, PMID 21873652, PMID 16214399, PMID 8944226, PMID 24549054, PMID 7772607, PMID 14702039, PMID 17974005